Aminoacyl-tRNA biosynthesis in Escherichia coli O6:H1 (strain CFT073 / ATCC 700928 / UPEC)
Subsystem of Path2Models BMID000000141727, a genome-scale metabolic model of Escherichia coli O6:H1 (strain CFT073 / ATCC 700928 / UPEC). It holds 23 reactions and 48 genes.
The model assigns no subsystems; reactions are grouped by the KEGG pathway of their KEGG reaction, so a group may be only a fragment of its pathway. Arrows are two-way because the pipeline did not curate directions.

- H(+) + phosphate + L-selenocysteinyl-tRNA(Sec) ⇌ selenophosphate + L-seryl-tRNA(Sec) in the intracellular. selenophosphate:L-seryl-tRNASec selenium transferase (EC 2.9.1.1), encoded by c4412 or MetaCyc_C4412_MONOMER.
- H(+) + ATP + L-serine + tRNA(Sec) ⇌ diphosphate(3-) + AMP + L-seryl-tRNA(Sec) in the intracellular. L-serine:tRNASec ligase (AMP-forming) (EC 6.1.1.11), encoded by c1030 or MetaCyc_C1030_MONOMER.
- ATP + L-glutamate + tRNA(Glu) ⇌ diphosphate(3-) + AMP + L-glutamyl-tRNA(Glu) in the intracellular. L-glutamate:tRNA(Glu) ligase (AMP-forming) (EC 6.1.1.17, 6.1.1.24), encoded by c2936 or MetaCyc_C2936_MONOMER.
- H(+) + diphosphate(3-) + AMP + L-isoleucyl-tRNA(Ile) ⇌ L-isoleucine zwitterion + ATP + tRNA(Ile) in the intracellular. L-Isoleucine:tRNA(Ile) ligase (AMP-forming) (EC 6.1.1.5), encoded by c0030 or MetaCyc_C0030_MONOMER.
- H(+) + diphosphate(3-) + AMP + Asn-tRNA(Asn) ⇌ L-asparagine zwitterion + ATP + tRNA(Asn) in the intracellular. L-Asparagine:tRNA(Asn) ligase (AMP-forming) (EC 6.1.1.22), encoded by c1072 or MetaCyc_C1072_MONOMER.
- H(+) + diphosphate(3-) + AMP + L-histidyl-tRNA(His) ⇌ L-histidine zwitterion + ATP + tRNA(His) in the intracellular. L-Histidine:tRNA(His) ligase (AMP-forming) (EC 6.1.1.21), encoded by c3036 or MetaCyc_C3036_MONOMER.
- H(+) + diphosphate(3-) + AMP + L-phenylalanyl-tRNA(Phe) ⇌ ATP + tRNA(Phe) + L-phenylalanine in the intracellular. L-Phenylalanine:tRNA(Ala) ligase (AMP-forming) (EC 6.1.1.20), encoded by c2112 or MetaCyc_C5495_MONOMER or MetaCyc_C2112_MONOMER.
- 2 H(+) + diphosphate(3-) + AMP + Arg-tRNA(Arg) ⇌ ATP + L-argininium(1+) + tRNA(Arg) in the intracellular. L-Arginine:tRNA(Arg) ligase (AMP-forming) (EC 6.1.1.19), encoded by c2291 or MetaCyc_C2291_MONOMER.
- H(+) + diphosphate(3-) + AMP + Gln-tRNA(Gln) ⇌ ATP + L-glutamine zwitterion + tRNA(Gln) in the intracellular. L-Glutamine:tRNA(Gln) ligase (AMP-forming) (EC 6.1.1.18), encoded by c0766 or MetaCyc_C0766_MONOMER.
- H(+) + ATP + L-cysteine zwitterion + tRNA(Cys) ⇌ diphosphate(3-) + AMP + L-cysteinyl-tRNA(Cys) in the intracellular. L-Cysteine:tRNA(Cys) ligase (AMP-forming) (EC 6.1.1.16), encoded by c0642 or MetaCyc_C0642_MONOMER.
- H(+) + diphosphate(3-) + AMP + glycyl-tRNA(Gly) ⇌ glycine + ATP + tRNA(Gly) in the intracellular. glycine:tRNA(Gly) ligase (AMP-forming) (EC 6.1.1.14), encoded by c4378 or c4379 or MetaCyc_C4378_MONOMER or MetaCyc_C4379_MONOMER.
- ATP + L-aspartate(1-) + tRNA(Asp) ⇌ diphosphate(3-) + AMP + L-aspartyl-tRNA(Asn) in the intracellular. L-Aspartate:tRNA(Asp) ligase (AMP-forming) (EC 6.1.1.12, 6.1.1.23), encoded by c2280 or MetaCyc_C2280_MONOMER.
- H(+) + diphosphate(3-) + AMP + L-seryl-tRNA(Ser) ⇌ ATP + L-serine + tRNA(Ser) in the intracellular. L-Serine:tRNA(Ser) ligase (AMP-forming) (EC 6.1.1.11), encoded by c1030 or MetaCyc_C1030_MONOMER.
- H(+) + diphosphate(3-) + AMP + Met-tRNA(Met) ⇌ ATP + L-methionine zwitterion + tRNA(Met) in the intracellular. L-Methionine:tRNAMet ligase (AMP-forming) (EC 6.1.1.10), encoded by c2642 or MetaCyc_C2642_MONOMER.
- H(+) + diphosphate(3-) + AMP + L-valyl-tRNA(Val) ⇌ L-valine zwitterion + ATP + tRNA(Val) in the intracellular. L-Valine:tRNAVal ligase (AMP-forming) (EC 6.1.1.9), encoded by c5358 or MetaCyc_C5358_MONOMER.
- H(+) + ATP + L-lysinium(1+) + MNXM95609 ⇌ diphosphate(3-) + AMP + L-lysyl-tRNA(Lys) in the intracellular. L-Lysine:tRNALys ligase (AMP-forming) (EC 6.1.1.6), encoded by c3469 or c5138 or c5243 or MetaCyc_C3469_MONOMER or MetaCyc_C5138_MONOMER or MetaCyc_C5243_MONOMER.
- H(+) + diphosphate(3-) + AMP + Leu-tRNA(Leu) ⇌ L-leucine zwitterion + ATP + tRNA(Leu) in the intracellular. L-Leucine:tRNA(Leu) ligase (AMP-forming) (EC 6.1.1.4), encoded by c0733 or MetaCyc_C0733_MONOMER.
- H(+) + diphosphate(3-) + AMP + L-threonyl-tRNA(Thr) ⇌ L-threonine zwitterion + ATP + tRNA(Thr) in the intracellular. L-Threonine:tRNA(Thr) ligase (AMP-forming) (EC 6.1.1.3), encoded by c2116 or MetaCyc_C2116_MONOMER.
- H(+) + diphosphate(3-) + AMP + L-tryptophyl-tRNA(Trp) ⇌ ATP + tRNA(Trp) + L-tryptophan zwitterion in the intracellular. L-Tryptophan -tRNA(Trp) ligase (AMP-forming) (EC 6.1.1.2), encoded by c4154 or MetaCyc_C4154_MONOMER.
- H(+) + diphosphate(3-) + AMP + L-tyrosyl-tRNA(Tyr) ⇌ ATP + L-tyrosine zwitterion + tRNA(Tyr) in the intracellular. L-Tyrosine:tRNA(Tyr) ligase (AMP-forming) (EC 6.1.1.1), encoded by c2029 or MetaCyc_C2029_MONOMER.
- H(+) + diphosphate(3-) + AMP + L-prolyl-tRNA(Pro) ⇌ L-proline + ATP + tRNA(Pro) in the intracellular. L-proline:tRNA(Pro) ligase (AMP-forming) (EC 6.1.1.15), encoded by c0235 or MetaCyc_C0235_MONOMER.
- H(+) + diphosphate(3-) + AMP + Ala-tRNA(Ala) ⇌ ATP + L-alanine zwitterion + tRNA(Ala) in the intracellular. L-Alanine:tRNA(Ala) ligase (AMP-forming) (EC 6.1.1.7), no gene assigned.
- (6S)-5,6,7,8-tetrahydrofolate + N-formylmethionyl-tRNA(fMet) ⇌ 10-formyltetrahydrofolate(2-) + Met-tRNA(Met) in the intracellular. 10-Formyltetrahydrofolate:L-methionyl-tRNA N-formyltransferase (EC 2.1.2.9), encoded by c4048.

Genes: c4412, MetaCyc_C4412_MONOMER, c4048, c2936, MetaCyc_C2936_MONOMER, c0030, MetaCyc_C0030_MONOMER, c1072, MetaCyc_C1072_MONOMER, c3036, MetaCyc_C3036_MONOMER, c2112, MetaCyc_C5495_MONOMER, MetaCyc_C2112_MONOMER, c2291, MetaCyc_C2291_MONOMER, c0766, MetaCyc_C0766_MONOMER, c0642, MetaCyc_C0642_MONOMER, c4378, c4379, MetaCyc_C4378_MONOMER, MetaCyc_C4379_MONOMER, c2280, MetaCyc_C2280_MONOMER, c1030, MetaCyc_C1030_MONOMER, c2642, MetaCyc_C2642_MONOMER, c5358, MetaCyc_C5358_MONOMER, c3469, c5138, c5243, MetaCyc_C3469_MONOMER, MetaCyc_C5138_MONOMER, MetaCyc_C5243_MONOMER, c0733, MetaCyc_C0733_MONOMER, c2116, MetaCyc_C2116_MONOMER, c4154, MetaCyc_C4154_MONOMER, c2029, MetaCyc_C2029_MONOMER, c0235, MetaCyc_C0235_MONOMER